A KEGG organism pathway
Organism: Enterobacter sp. ODB01 (Prokaryotes > Bacteria > Enterobacteria > Enterobacter)
Genes are placed on KEGG's reference pathway by orthology. The organism may not use every step.

Interactions and regulation (reference wiring, genes placed by orthology)
  A4308_18170 [cheA] activates A4308_18110 [cheY], A4308_18115 [cheB] and A4308_20085 [cheV] by phosphorylation.
  A4308_18115 [cheB] activates and inhibits A4308_00725 [mcp] group (A4308_00725 [mcp], A4308_03445 [mcp], A4308_13420 [mcp], A4308_14545 [mcp], A4308_17305 [mcp], A4308_00480 [tsr], A4308_00620 [tsr], A4308_15675 [tsr], A4308_03840 [tar], A4308_18130 [tar], A4308_15385 [trg], A4308_15960 [trg], A4308_18125 [tap]) and A4308_03845 [aer] by demethylation.
  A4308_03845 [aer] activates the complex of A4308_18165 [cheW] + A4308_18170 [cheA].
  A4308_00725 [mcp] group activates the complex of A4308_18165 [cheW] + A4308_18170 [cheA].
  A4308_18110 [cheY] acts indirectly on the complex of fliN + fliM + fliG.
  The complex of fliN + fliM + fliG acts indirectly on the complex of A4308_18180 [motA] + motB.
  A4308_18120 [cheR] activates and inhibits A4308_00725 [mcp] group and A4308_03845 [aer] by methylation.
  A4308_18105 [cheZ] inhibits A4308_18110 [cheY] by dephosphorylation.
  fliN inhibits A4308_18110 [cheY] by dephosphorylation.
  Maltose activates malE.
  malE activates A4308_03840 [tar]/A4308_18130 [tar].
  A4308_03840 [tar]/A4308_18130 [tar] activates the complex of A4308_18165 [cheW] + A4308_18170 [cheA].
  D-Ribose activates A4308_01140 [rbsB]/A4308_07040 [rbsB].
  A4308_01140 [rbsB]/A4308_07040 [rbsB] activates A4308_15385 [trg]/A4308_15960 [trg].
  A4308_15385 [trg]/A4308_15960 [trg] activates the complex of A4308_18165 [cheW] + A4308_18170 [cheA].
  D-Galactose activates A4308_19705 [mglB].
  A4308_19705 [mglB] activates A4308_15385 [trg]/A4308_15960 [trg].
  Dipeptide activates A4308_08090 [dppA]/A4308_15525 [dppA]/A4308_16315 [dppA].
  A4308_08090 [dppA]/A4308_15525 [dppA]/A4308_16315 [dppA] activates A4308_18125 [tap].
  A4308_18125 [tap] activates the complex of A4308_18165 [cheW] + A4308_18170 [cheA].
  Serine activates A4308_00480 [tsr]/A4308_00620 [tsr]/A4308_15675 [tsr].
  A4308_00480 [tsr]/A4308_00620 [tsr]/A4308_15675 [tsr] activates the complex of A4308_18165 [cheW] + A4308_18170 [cheA].
  L-Aspartate activates A4308_03840 [tar]/A4308_18130 [tar].

Genes
  A4308_00725: chemotaxis protein [K03406]
  A4308_03445: chemotaxis protein [K03406]
  A4308_13420: chemotaxis protein [K03406]
  A4308_14545: methyl-accepting chemotaxis protein II [K03406]
  A4308_17305: chemotaxis protein [K03406]
  A4308_00480: chemotaxis protein [K05874]
  A4308_00620: methyl-accepting chemotaxis protein II [K05874]
  A4308_15675: chemotaxis protein [K05874]
  A4308_03840: chemotaxis protein [K05875]
  A4308_18130: methyl-accepting chemotaxis protein II [K05875]
  A4308_15385: chemotaxis protein [K05876]
  A4308_15960: methyl-accepting chemotaxis protein [K05876]
  A4308_18125: methyl-accepting protein IV [K05877]
  A4308_03845: aerotaxis receptor Aer [K03776]
  malE (A4308_01525): maltose ABC transporter substrate-binding protein MalE [K10108]
  A4308_01140: transcriptional regulator [K10439]
  A4308_07040: D-ribose ABC transporter substrate-binding protein [K10439]
  A4308_19705: methyl-galactoside ABC transporter substrate-binding protein [K10540]
  A4308_08090: peptide ABC transporter substrate-binding protein [K12368]
  A4308_15525: peptide ABC transporter substrate-binding protein [K12368]
  A4308_16315: peptide ABC transporter substrate-binding protein [K12368]
  A4308_18170: chemotaxis protein CheA [K03407; EC 2.7.13.3]
  A4308_18165: chemotaxis protein CheW [K03408]
  A4308_18110: two-component system response regulator [K03413]
  A4308_18105: protein phosphatase CheZ [K03414]
  A4308_18115: chemotaxis response regulator protein-glutamate methylesterase [K03412; EC 3.1.1.61, 3.5.1.44]
  A4308_20085: chemotaxis protein CheV [K03415]
  A4308_18120: chemotaxis protein CheR [K00575; EC 2.1.1.80]
  fliG (A4308_18790): flagellar motor switch protein FliG [K02410]
  fliM (A4308_18820): flagellar motor switch protein FliM [K02416]
  fliN (A4308_18825): flagellar motor switch protein FliN [K02417]
  A4308_18180: flagellar motor stator protein MotA [K02556]
  motB (A4308_18175): flagellar motor protein MotB [K02557]

This pathway is Bacterial chemotaxis - Enterobacter sp. ODB01.
KEGG pathway end02030
Class: Cellular Processes > Cell motility
